# Cardiolipin Biosynthesis CL(20:4(5Z,8Z,11Z,14Z)/16:0/20:2(11Z,14Z)/20:3(11Z,14Z,17Z)) (SMP0233562)

Organism: Homo sapiens
Category: Metabolite Pathway / Metabolic

## Reactions among these elements
1. Cytidine triphosphate + PA(20:4(5Z,8Z,11Z,14Z)/16:0) => Pyrophosphate + CDP-DG(20:4(5Z,8Z,11Z,14Z)/16:0); catalyst: Phosphatidate cytidylyltransferase 2 (CDS2)
2. Dihydroxyacetone phosphate + NADH => Glycerol 3-phosphate + NAD; catalyst: Glycerol-3-phosphate dehydrogenase [NAD(+)], cytoplasmic (GPD1)
3. CDP-DG(20:4(5Z,8Z,11Z,14Z)/16:0) + Glycerol 3-phosphate => PGP(20:4(5Z,8Z,11Z,14Z)/16:0) + Cytidine monophosphate; catalyst: CDP-diacylglycerol--glycerol-3-phosphate 3-phosphatidyltransferase, mitochondrial (PGS1)
4. Arachidonyl-CoA + Glycerol 3-phosphate => Coenzyme A + LysoPA(20:4(5Z,8Z,11Z,14Z)/0:0); catalyst: Glycerol-3-phosphate acyltransferase (GPAM)

## Proteins
Glycerol-3-phosphate dehydrogenase [NAD(+)], cytoplasmic (GPD1, P21695); 1-Acyl-sn-glycerol-3-phosphate acyltransferase epsilon (AGPAT5, Q9NUQ2); Phosphatidate cytidylyltransferase 2 (CDS2, O95674); CDP-diacylglycerol--glycerol-3-phosphate 3-phosphatidyltransferase, mitochondrial (PGS1, Q32NB8); Phosphatidylglycerophosphatase and protein-tyrosine phosphatase 1 (PTPMT1, Q8WUK0); Cardiolipin synthase (CRLS1, Q9UJA2); Glycerol-3-phosphate acyltransferase

## Genes in the diagram
GPAM

## Metabolites
Arachidonyl-CoA; CDP-DG(20:4(5Z,8Z,11Z,14Z)/16:0); Coenzyme A; Cytidine monophosphate; Cytidine triphosphate; Dihydroxyacetone phosphate; Glycerol 3-phosphate; Hydrogen Ion; LysoPA(20:4(5Z,8Z,11Z,14Z)/0:0); NAD; NADH; PA(20:4(5Z,8Z,11Z,14Z)/16:0); PG(16:0/16:0); PGP(20:4(5Z,8Z,11Z,14Z)/16:0); Phosphate; Pyrophosphate; Water

## Summary
Cardiolipin (CL) is an important component of the inner mitochondrial membrane where it constitutes about 20% of the total lipid composition. It is essential for the optimal function of numerous enzymes that are involved in mitochondrial energy metabolism (Wikipedia). Cardiolipin biosynthesis occurs mainly in the mitochondria, but there also exists an alternative synthesis route for CDP-diacylglycerol that takes place in the endoplasmic reticulum. This second route may supplement this pathway. All membrane-localized enzymes are coloured dark green in the image. First, dihydroxyacetone phosphate (or glycerone phosphate) from glycolysis is used by the cytosolic enzyme glycerol-3-phosphate dehydrogenase [NAD(+)] to synthesize sn-glycerol 3-phosphate. Second, the mitochondrial outer membrane enzyme glycerol-3-phosphate acyltransferase esterifies an acyl-group to the sn-1 position of sn-glycerol 3-phosphate to form 1-acyl-sn-glycerol 3-phosphate (lysophosphatidic acid or LPA). Third, the enzyme 1-acyl-sn-glycerol-3-phosphate acyltransferase converts LPA into phosphatidic acid (PA or 1,2-diacyl-sn-glycerol 3-phosphate) by esterifying an acyl-group to the sn-2 position of the glycerol backbone. PA is then transferred to the inner mitochondrial membrane to continue cardiolipin synthesis. Fourth, magnesium-dependent phosphatidate cytidylyltransferase catalyzes the conversion of PA into CDP-diacylglycerol. Fifth, CDP-diacylglycerol--glycerol-3-phosphate 3-phosphatidyltransferase synthesizes phosphatidylglycerophosphate (PGP). Sixth, phosphatidylglycerophosphatase and protein-tyrosine phosphatase dephosphorylates PGP to form phosphatidylglycerol (PG). Last, cardiolipin synthase catalyzes the synthesis of cardiolipin by transferring a phosphatidyl group from a second CDP-diacylglycerol to PG. It requires a divalent metal cation cofactor.

## References
PMID 16678169, PMID 21173190, PMID 22409430, PMID 16460752, PMID 24549054, PMID 7772607, PMID 14702039, PMID 17974005